One subsystem of Path2Models BMID000000142390, a genome-scale metabolic model of Escherichia coli str. K-12 substr. MDS42: 2 reactions and 2 genes.
The model assigns no subsystems; reactions are grouped by the KEGG pathway of their KEGG reaction, so a group may be only a fragment of its pathway. Arrows are two-way because the pipeline did not curate directions.

1. L-tyrosine:2-oxoglutarate aminotransferase, EC 2.6.1.1, 2.6.1.5, 2.6.1.57, 2.6.1.9
   2-oxoglutarate + L-tyrosine zwitterion <=> 3-(4-hydroxyphenyl)pyruvate + L-glutamate  (intracellular)
   Genes: ECMDS42_1635 or ECMDS42_3492
   KEGG R00734

2. L-Tyrosine:oxygen oxidoreductase (deaminating), EC 1.4.3.2
   H(+) + H2O + dioxygen + L-tyrosine zwitterion <=> H(+) + NH4(+) + 3-(4-hydroxyphenyl)pyruvate + hydrogen peroxide  (intracellular)
   Genes: ECMDS42_1635 or ECMDS42_3492
   KEGG R00729

Subsystem: Isoquinoline alkaloid biosynthesis